input (galaxyproject/tools-iuc): glycerol degradation III
Organism: an organism or community that the file does not name
4 reactions and 2 genes.
The model file names no subsystems; reactions are grouped by the subsystem or pathway that their identifiers have in BiGG, VMH, KEGG or MetaCyc, so a group may be only a fragment of its pathway.

- Glycerol → H2O + 3-Hydroxypropanal in the cytosol. glycerol hydro-lyase (3-hydroxypropanal-forming) (EC 4.2.1.30), encoded by sp_P09373_PFLB_ECOLI or sp_P32674_GRE1_ECOLI.
- Glycerol → H2O + Lactaldehyde in the cytosol. Glycerol hydro-lyase (EC 4.2.1.30), encoded by sp_P09373_PFLB_ECOLI or sp_P32674_GRE1_ECOLI.
- Glycerol → H2O + L-Lactaldehyde in the cytosol. Glycerol hydro-lyase (EC 4.2.1.30), encoded by sp_P09373_PFLB_ECOLI or sp_P32674_GRE1_ECOLI.
- Glycerol → H2O + D-Lactaldehyde in the cytosol. Glycerol hydro-lyase (EC 4.2.1.30), encoded by sp_P09373_PFLB_ECOLI or sp_P32674_GRE1_ECOLI.

Genes: sp_P09373_PFLB_ECOLI, sp_P32674_GRE1_ECOLI